allComparisonData (diCenzo-GC/Tn-Core): beta-Alanine metabolism
Organism: an organism or community that the file does not name
3 reactions and 3 genes.
The model file names no subsystems; reactions are grouped by the subsystem or pathway that their identifiers have in BiGG, VMH, KEGG or MetaCyc, so a group may be only a fragment of its pathway.

- L-Alanine + 3-Oxopropanoate ⇌ Pyruvate + beta-Alanine in the cytosol. L-Alanine:3-oxopropanoate aminotransferase (EC 2.6.1.18), encoded by smc01534. PROTEIN_ASSOCIATION:(smc04388 or smc01534);KEGG_RID:R00907;PROTEIN_CLASS:2.6.1.18
- ATP + beta-Alanine + Pantoate → PPi + AMP + PAN in the cytosol. Pantoate beta alanine ligase AMP forming (EC 6.3.2.1), encoded by smc01880. PROTEIN_ASSOCIATION:panC;KEGG_RID:R02473;PROTEIN_CLASS:6.3.2.1
- CoA + NAD + 3-Oxopropanoate ⇌ CO2 + Acetyl-CoA + NADH in the cytosol. 3-Oxopropanoate:NAD+ oxidoreductase (decarboxylating, (EC 1.2.1.18, 1.2.1.27), encoded by smc00781. PROTEIN_ASSOCIATION:iolA;KEGG_RID:R00705;PROTEIN_CLASS:1.2.1.18